Organism: Bos taurus
Category: Metabolite Pathway / Metabolic
Propagated by homology from SMP0017257

## Summary
A triglyceride (TG, triacylglycerol, TAG, or triacylglyceride) is an ester derived from glycerol and three fatty acids. Triglycerides are the main constituents of body fat in humans and other animals, as well as vegetable fat. They are also present in the blood to enable the bidirectional transference of adipose fat and blood glucose from the liver, and are a major component of human skin oils (Wikipedia). De novo biosynthesis of triglycerides is also known as the phosphatidic acid pathway, and it is mainly associated with the liver and adipose tissue. All membrane-localized enzymes are coloured dark green in the image. First, dihydroxyacetone phosphate (or glycerone phosphate) from glycolysis is used by the cytosolic enzyme glycerol-3-phosphate dehydrogenase [NAD(+)] to synthesize sn-glycerol 3-phosphate. Second, the mitochondrial outer membrane enzyme glycerol-3-phosphate acyltransferase esterifies an acyl-group to the sn-1 position of sn-glycerol 3-phosphate to form 1-acyl-sn-glycerol 3-phosphate (lysophosphatidic acid or LPA). The next three steps are localized to the endoplasmic reticulum membrane. The enzyme 1-acyl-sn-glycerol-3-phosphate acyltransferase converts LPA into phosphatidic acid (1,2-diacyl-sn-glycerol 3-phosphate) by esterifying an acyl-group to the sn-2 position of the glycerol backbone. Next, magnesium-dependent phosphatidate phosphatase catalyzes the conversion of phosphatidic acid into diacylglycerol. Last, the enzyme diacylglycerol O-acyltransferase synthesizes triacylglycerol from diacylglycerol and a fatty acyl-CoA.

## Steps
1. NADH + Dihydroxyacetone phosphate + Hydrogen Ion => NAD + Glycerol 3-phosphate; enzyme: Glycerol-3-phosphate dehydrogenase [NAD(+)], cytoplasmic (GPD1)
2. Pentadecanoyl-CoA + Glycerol 3-phosphate => Coenzyme A + LPA(15:0/0:0); enzyme: Dihydroxyacetone phosphate acyltransferase (GNPAT)
3. Transport: LPA(15:0/0:0) [Mitochondrial Outer Membrane] => LPA(15:0/0:0) [Endoplasmic Reticulum Membrane]
4. LPA(15:0/0:0) + Erucoyl-CoA => Coenzyme A + PA(15:0/22:1(13Z)); enzyme: 1-acyl-sn-glycerol-3-phosphate acyltransferase alpha (AGPAT1)
5. PA(15:0/22:1(13Z)) + Water => DG(15:0/22:1(13Z)/0:0) + Phosphate; enzyme: Lipin 1 (LPIN1)
6. Tetracosanoyl-CoA + DG(15:0/22:1(13Z)/0:0) => Coenzyme A + TG(15:0/22:1(13Z)/24:0); enzyme: Diacylglycerol O-acyltransferase 1 (DGAT1)

## Linked pathways
Glycolysis via Dihydroxyacetone phosphate

## Proteins
Glycerol-3-phosphate dehydrogenase [NAD(+)], cytoplasmic (GPD1, Q5EA88); Dihydroxyacetone phosphate acyltransferase (GNPAT, A4IF87); Lipin 1 (LPIN1, E1BPE8); Diacylglycerol O-acyltransferase 1 (DGAT1, Q8MK44); 1-acyl-sn-glycerol-3-phosphate acyltransferase alpha (AGPAT1, Q95JH2)

## Metabolites
Coenzyme A; DG(15:0/22:1(13Z)/0:0); Dihydroxyacetone phosphate; Erucoyl-CoA; Glycerol 3-phosphate; Hydrogen Ion; LPA(15:0/0:0); NAD; NADH; PA(15:0/22:1(13Z)); Pentadecanoyl-CoA; Phosphate; TG(15:0/22:1(13Z)/24:0); Tetracosanoyl-CoA; Water

## References
PMID 8944226, PMID 16305752, PMID 11860120, PMID 19393038, PMID 11827942, PMID 12077321

Pathway: De Novo Triacylglycerol Biosynthesis TG(15:0/22:1(13Z)/24:0) (SMP0073841, PW074857)